# Metabolic pathways - Serratia fonticola GS2 (part 2 of 10)
KEGG pathway sfg01100
Organism: Serratia fonticola GS2 (Prokaryotes > Bacteria > Enterobacteria > Serratia)
The steps and any description are KEGG's general ones. This genome's genes are matched to them by orthology.

Pentose phosphate pathway (Pentose phosphate cycle) (module M00004, complete in this genome)
Step 7: Sedoheptulose 7-phosphate + D-Glyceraldehyde 3-phosphate <=> D-Erythrose 4-phosphate + D-Fructose 6-phosphate (R08575, EC 2.2.1.2). Catalysed by transaldolase: AV650_07295, AV650_22845.
Step 8: D-Erythrose 4-phosphate + D-Xylulose 5-phosphate <=> D-Fructose 6-phosphate + D-Glyceraldehyde 3-phosphate. D-Fructose 6-phosphate + D-Glyceraldehyde 3-phosphate <=> D-Erythrose 4-phosphate + D-Xylulose 5-phosphate (R01067, EC 2.2.1.1). Catalysed by transketolase: AV650_17805, AV650_17810, AV650_21375, AV650_21380, AV650_25275.
Step 9: D-Fructose 6-phosphate <=> alpha-D-Glucose 6-phosphate. alpha-D-Glucose 6-phosphate <=> D-Fructose 6-phosphate (R13199, EC 5.3.1.9). Catalysed by glucose-6-phosphate isomerase: pgi (AV650_00855), pgi (AV650_27695); glucose-6-phosphate isomerase, archaeal: AV650_26380, AV650_26385.
Step 10: alpha-D-Glucose 6-phosphate <=> beta-D-Glucose 6-phosphate (R02739, EC 5.1.3.15, 5.3.1.9). Catalysed by glucose-6-phosphate 1-epimerase: AV650_18210; glucose-6-phosphate isomerase: pgi; glucose-6-phosphate isomerase, archaeal: AV650_26380, AV650_26385.

Citrate cycle (TCA cycle, Krebs cycle) (module M00009, complete in this genome)
Step 1: Acetyl-CoA + Oxaloacetate <=> Citrate. Citrate + CoA <=> Acetyl-CoA + H2O + Oxaloacetate (R00351, EC 2.3.3.1). Catalysed by citrate synthase: gltA (AV650_11230).
Step 2: Citrate <=> Isocitrate. Citrate <=> cis-Aconitate + H2O (R01325, EC 4.2.1.3). Catalysed by aconitate hydratase: AV650_17830; aconitate hydratase 2 / 2-methylisocitrate dehydratase: AV650_25605. Then: Isocitrate <=> cis-Aconitate + H2O (R01900, EC 4.2.1.3). Catalysed by aconitate hydratase: AV650_17830; aconitate hydratase 2 / 2-methylisocitrate dehydratase: AV650_25605. Alternatively: Citrate <=> Isocitrate (R01324, EC 4.2.1.3). Catalysed by aconitate hydratase: AV650_17830; aconitate hydratase 2 / 2-methylisocitrate dehydratase: AV650_25605.
Step 3: Isocitrate <=> 2-Oxoglutarate. Isocitrate + NADP+ <=> Oxalosuccinate + NADPH + H+ (R01899, EC 1.1.1.42). Catalysed by isocitrate dehydrogenase: AV650_14935. Then: Oxalosuccinate <=> 2-Oxoglutarate + CO2 (R00268, EC 1.1.1.42). Catalysed by isocitrate dehydrogenase: AV650_14935. Alternatively: Isocitrate + NADP+ <=> 2-Oxoglutarate + CO2 + NADPH + H+ (R00267, EC 1.1.1.42). Catalysed by isocitrate dehydrogenase: AV650_14935.
Step 4: 2-Oxoglutarate + Enzyme N6-(lipoyl)lysine => [Dihydrolipoyllysine-residue succinyltransferase] S-succinyldihydrolipoyllysine. 2-Oxoglutarate + Thiamin diphosphate <=> 3-Carboxy-1-hydroxypropyl-ThPP + CO2 (R00621, EC 1.2.4.2). Catalysed by 2-oxoglutarate dehydrogenase E1 component: AV650_11255. Then: 3-Carboxy-1-hydroxypropyl-ThPP + Enzyme N6-(lipoyl)lysine <=> [Dihydrolipoyllysine-residue succinyltransferase] S-succinyldihydrolipoyllysine + Thiamin diphosphate (R03316, EC 1.2.4.2). Catalysed by 2-oxoglutarate dehydrogenase E1 component: AV650_11255. Alternatively: 2-Oxoglutarate + Enzyme N6-(lipoyl)lysine <=> [Dihydrolipoyllysine-residue succinyltransferase] S-succinyldihydrolipoyllysine + CO2 (R01700, EC 1.2.4.2). Catalysed by 2-oxoglutarate dehydrogenase E1 component: AV650_11255.
Step 5: [Dihydrolipoyllysine-residue succinyltransferase] S-succinyldihydrolipoyllysine => Succinyl-CoA + Enzyme N6-(dihydrolipoyl)lysine. Succinyl-CoA + Enzyme N6-(dihydrolipoyl)lysine <=> CoA + [Dihydrolipoyllysine-residue succinyltransferase] S-succinyldihydrolipoyllysine (R02570, EC 2.3.1.61). Catalysed by 2-oxoglutarate dehydrogenase E2 component (dihydrolipoamide succinyltransferase): AV650_11260.
Step 6: Enzyme N6-(dihydrolipoyl)lysine <=> Enzyme N6-(lipoyl)lysine. Enzyme N6-(dihydrolipoyl)lysine + NAD+ <=> Enzyme N6-(lipoyl)lysine + NADH + H+ (R07618, EC 1.8.1.4). Catalysed by dihydrolipoyl dehydrogenase: AV650_04035, AV650_25610.
Step 7: Succinyl-CoA <=> Succinate. ATP + Succinate + CoA <=> ADP + Orthophosphate + Succinyl-CoA (R00405, EC 6.2.1.5). Catalysed by succinyl-CoA synthetase alpha subunit: AV650_11270; succinyl-CoA synthetase beta subunit: sucC (AV650_11265).
Step 8: Succinate <=> Fumarate. Quinone + Succinate <=> Hydroquinone + Fumarate (R02164, EC 1.3.5.1). Catalysed by succinate dehydrogenase flavoprotein subunit: sdhA (AV650_11245); succinate dehydrogenase iron-sulfur subunit: sdhB (AV650_11250); succinate dehydrogenase cytochrome b subunit: AV650_11235; succinate dehydrogenase membrane anchor subunit: sdhD (AV650_11240); succinate dehydrogenase flavoprotein subunit: AV650_05545; succinate dehydrogenase iron-sulfur subunit: AV650_05540; succinate dehydrogenase subunit C: AV650_05535; succinate dehydrogenase subunit D: AV650_05530.
Step 9: Fumarate <=> (S)-Malate. (S)-Malate <=> Fumarate + H2O (R01082, EC 4.2.1.2). Catalysed by fumarate hydratase, class I: AV650_25665; fumarate hydratase, class II: fumC (AV650_16335).
Step 10: (S)-Malate <=> Oxaloacetate. (S)-Malate + NAD+ <=> Oxaloacetate + NADH + H+ (R00342, EC 1.1.1.37). Catalysed by malate dehydrogenase: AV650_05855.

Valine/isoleucine biosynthesis, pyruvate => valine / 2-oxobutanoate => isoleucine (module M00019, complete in this genome)
Step 1: Pyruvate <=> (S)-2-Acetolactate. (S)-2-Acetolactate + CO2 <=> 2 Pyruvate (R00226, EC 2.2.1.6). Catalysed by acetolactate synthase I/II/III large subunit: AV650_01575, AV650_04155, AV650_07490, AV650_07555, AV650_25285; acetolactate synthase I/III small subunit: AV650_07485, ilvH (AV650_07560); acetolactate synthase II small subunit: ilvM (AV650_04160).
Step 2: (S)-2-Acetolactate <=> 3-Hydroxy-3-methyl-2-oxobutanoic acid (R05071, EC 1.1.1.86). Catalysed by ketol-acid reductoisomerase: AV650_04190.
Step 3: 3-Hydroxy-3-methyl-2-oxobutanoic acid => (R)-2,3-Dihydroxy-3-methylbutanoate. (R)-2,3-Dihydroxy-3-methylbutanoate + NADP+ <=> 3-Hydroxy-3-methyl-2-oxobutanoic acid + NADPH + H+ (R04440, EC 1.1.1.86). Catalysed by ketol-acid reductoisomerase: AV650_04190.
Alternative to steps 2-3: (S)-2-Acetolactate => (R)-2,3-Dihydroxy-3-methylbutanoate. (R)-2,3-Dihydroxy-3-methylbutanoate + NADP+ <=> (S)-2-Acetolactate + NADPH + H+ (R04439, EC 1.1.1.86). Catalysed by ketol-acid reductoisomerase: AV650_04190.
Step 4: (R)-2,3-Dihydroxy-3-methylbutanoate <=> 3-Methyl-2-oxobutanoic acid. (R)-2,3-Dihydroxy-3-methylbutanoate <=> 3-Methyl-2-oxobutanoic acid + H2O (R04441, EC 4.2.1.9). Catalysed by dihydroxy-acid dehydratase: AV650_04170.
Step 5: 3-Methyl-2-oxobutanoic acid <=> L-Valine. L-Valine + 2-Oxoglutarate <=> 3-Methyl-2-oxobutanoic acid + L-Glutamate (R01214, EC 2.6.1.42). Catalysed by branched-chain amino acid aminotransferase: AV650_04165.
Step 6: New starting compound: 2-Oxobutanoate <=> (S)-2-Aceto-2-hydroxybutanoate. Pyruvate + 2-Oxobutanoate <=> (S)-2-Aceto-2-hydroxybutanoate + CO2 (R08648, EC 2.2.1.6). Catalysed by acetolactate synthase I/II/III large subunit: AV650_01575, AV650_04155, AV650_07490, AV650_07555, AV650_25285; acetolactate synthase I/III small subunit: AV650_07485, ilvH; acetolactate synthase II small subunit: ilvM.
Step 7: (S)-2-Aceto-2-hydroxybutanoate <=> (R)-3-Hydroxy-3-methyl-2-oxopentanoate (R05069, EC 1.1.1.86). Catalysed by ketol-acid reductoisomerase: AV650_04190.
Step 8: (R)-3-Hydroxy-3-methyl-2-oxopentanoate => (R)-2,3-Dihydroxy-3-methylpentanoate. (R)-2,3-Dihydroxy-3-methylpentanoate + NADP+ <=> (R)-3-Hydroxy-3-methyl-2-oxopentanoate + NADPH + H+ (R05068, EC 1.1.1.86). Catalysed by ketol-acid reductoisomerase: AV650_04190.
Step 9: (R)-2,3-Dihydroxy-3-methylpentanoate <=> (S)-3-Methyl-2-oxopentanoic acid. (R)-2,3-Dihydroxy-3-methylpentanoate <=> (S)-3-Methyl-2-oxopentanoic acid + H2O (R05070, EC 4.2.1.9). Catalysed by dihydroxy-acid dehydratase: AV650_04170.
Step 10: (S)-3-Methyl-2-oxopentanoic acid <=> L-Isoleucine. L-Isoleucine + 2-Oxoglutarate <=> (S)-3-Methyl-2-oxopentanoic acid + L-Glutamate (R02199, EC 2.6.1.42). Catalysed by branched-chain amino acid aminotransferase: AV650_04165.

Methionine salvage pathway (module M00034, complete in this genome)
Step 1: L-Methionine <=> S-Adenosyl-L-methionine. Orthophosphate + Diphosphate + S-Adenosyl-L-methionine <=> ATP + L-Methionine + H2O (R00177, EC 2.5.1.6). Catalysed by S-adenosylmethionine synthetase: AV650_25390.
Step 2: S-Adenosyl-L-methionine <=> S-Adenosylmethioninamine. S-Adenosyl-L-methionine + H+ <=> S-Adenosylmethioninamine + CO2 (R00178, EC 4.1.1.50). Catalysed by S-adenosylmethionine decarboxylase: AV650_08965, AV650_25530.
Step 3: S-Adenosylmethioninamine <=> 5'-Methylthioadenosine. S-Adenosylmethioninamine + Putrescine <=> 5'-Methylthioadenosine + Spermidine (R01920, EC 2.5.1.16). Catalysed by spermidine synthase: AV650_25525.
Step 4: 5'-Methylthioadenosine <=> 5-Methylthio-D-ribose. 5'-Methylthioadenosine + H2O <=> Adenine + 5-Methylthio-D-ribose (R01401, EC 3.2.2.9). Catalysed by adenosylhomocysteine nucleosidase: AV650_07860.
Step 5: 5-Methylthio-D-ribose <=> S-Methyl-5-thio-D-ribose 1-phosphate. ATP + 5-Methylthio-D-ribose <=> ADP + S-Methyl-5-thio-D-ribose 1-phosphate (R04143, EC 2.7.1.100). Catalysed by 5-methylthioribose kinase: AV650_09090.
Alternative to steps 4-5: 5'-Methylthioadenosine <=> S-Methyl-5-thio-D-ribose 1-phosphate. 5'-Methylthioadenosine + Orthophosphate <=> Adenine + S-Methyl-5-thio-D-ribose 1-phosphate (R01402, EC 2.4.2.28). Catalysed by purine-nucleoside/S-methyl-5'-thioadenosine phosphorylase / adenosine deaminase: AV650_08770.
Step 6: S-Methyl-5-thio-D-ribose 1-phosphate <=> S-Methyl-5-thio-D-ribulose 1-phosphate (R04420, EC 5.3.1.23). Catalysed by methylthioribose-1-phosphate isomerase: AV650_09085.
Step 7: S-Methyl-5-thio-D-ribulose 1-phosphate <=> 2,3-Diketo-5-methylthiopentyl-1-phosphate. S-Methyl-5-thio-D-ribulose 1-phosphate <=> 2,3-Diketo-5-methylthiopentyl-1-phosphate + H2O (R07392, EC 4.2.1.109). Catalysed by methylthioribulose-1-phosphate dehydratase: AV650_09070.
Step 8: 2,3-Diketo-5-methylthiopentyl-1-phosphate <=> 2-Hydroxy-3-keto-5-methylthiopentenyl-1-phosphate. Reaction R07393. No gene is listed for this step.
Step 9: 2-Hydroxy-3-keto-5-methylthiopentenyl-1-phosphate <=> 1,2-Dihydroxy-5-(methylthio)pent-1-en-3-one. Reaction R07394. No gene is listed for this step.
Alternative to steps 8-9: 2,3-Diketo-5-methylthiopentyl-1-phosphate <=> 1,2-Dihydroxy-5-(methylthio)pent-1-en-3-one. 2,3-Diketo-5-methylthiopentyl-1-phosphate + H2O <=> 1,2-Dihydroxy-5-(methylthio)pent-1-en-3-one + Orthophosphate (R07395, EC 3.1.3.77). Catalysed by enolase-phosphatase E1: AV650_09075.
Step 10: 1,2-Dihydroxy-5-(methylthio)pent-1-en-3-one <=> 4-Methylthio-2-oxobutanoic acid. 1,2-Dihydroxy-5-(methylthio)pent-1-en-3-one + Oxygen <=> 4-Methylthio-2-oxobutanoic acid + Formate (R07364, EC 1.13.11.54). Catalysed by 1,2-dihydroxy-3-keto-5-methylthiopentene dioxygenase: AV650_09080.
Step 11: 4-Methylthio-2-oxobutanoic acid <=> L-Methionine. 4-Methylthio-2-oxobutanoic acid + L-Glutamate <=> L-Methionine + 2-Oxoglutarate (R07396, EC 2.6.1.57). Catalysed by aromatic-amino-acid transaminase: AV650_00725, AV650_20010, AV650_27565.

Heme biosynthesis, plants and bacteria, glutamate => heme (module M00121, complete in this genome)
Step 1: L-Glutamate <=> L-Glutamyl-tRNA(Glu). tRNA(Glu) + L-Glutamate + ATP <=> L-Glutamyl-tRNA(Glu) + Diphosphate + AMP (R05578, EC 6.1.1.17). Catalysed by glutamyl-tRNA synthetase: gltX (AV650_22510).
Step 2: L-Glutamyl-tRNA(Glu) <=> (S)-4-Amino-5-oxopentanoate. L-Glutamyl-tRNA(Glu) + NADPH + H+ <=> (S)-4-Amino-5-oxopentanoate + tRNA(Glu) + NADP+ (R04109, EC 1.2.1.70). Catalysed by glutamyl-tRNA reductase: hemA (AV650_18755).
Step 3: (S)-4-Amino-5-oxopentanoate <=> 5-Aminolevulinate. 5-Aminolevulinate <=> (S)-4-Amino-5-oxopentanoate (R02272, EC 5.4.3.8). Catalysed by glutamate-1-semialdehyde 2,1-aminomutase: AV650_07830.
Step 4: 5-Aminolevulinate <=> Porphobilinogen. 2 5-Aminolevulinate <=> Porphobilinogen + 2 H2O (R00036, EC 4.2.1.24). Catalysed by porphobilinogen synthase: AV650_01250.
Step 5: Porphobilinogen <=> Hydroxymethylbilane. 4 Porphobilinogen + H2O <=> Hydroxymethylbilane + 4 Ammonia (R00084, EC 2.5.1.61). Catalysed by hydroxymethylbilane synthase: hemC (AV650_01675).
Step 6: Hydroxymethylbilane <=> Uroporphyrinogen III. Hydroxymethylbilane <=> Uroporphyrinogen III + H2O (R03165, EC 4.2.1.75). Catalysed by uroporphyrinogen-III synthase: hemD (AV650_01680).
Step 7: Uroporphyrinogen III <=> Coproporphyrinogen III. Uroporphyrinogen III <=> Coproporphyrinogen III + 4 CO2 (R03197, EC 4.1.1.37). Catalysed by uroporphyrinogen decarboxylase: hemE (AV650_01030).
Step 8: Coproporphyrinogen III <=> Protoporphyrinogen IX. Coproporphyrinogen III + Oxygen <=> Protoporphyrinogen IX + 2 CO2 + 2 H2O (R03220, EC 1.3.3.3). Catalysed by coproporphyrinogen III oxidase: AV650_22765. Alternatively: Coproporphyrinogen III + 2 S-Adenosyl-L-methionine <=> Protoporphyrinogen IX + 2 CO2 + 2 L-Methionine + 2 5'-Deoxyadenosine (R06895, EC 1.3.98.3). Catalysed by oxygen-independent coproporphyrinogen III oxidase: AV650_03215.
Step 9: Protoporphyrinogen IX <=> Protoporphyrin. Protoporphyrinogen IX + 3 Quinone <=> Protoporphyrin + 3 Hydroquinone (R09489, EC 1.3.5.3). Catalysed by menaquinone-dependent protoporphyrinogen oxidase: AV650_01200.
Step 10: Protoporphyrin <=> Heme. Protoporphyrin + Fe2+ <=> Heme + 2 H+ (R00310, EC 4.98.1.1). Catalysed by protoporphyrin/coproporphyrin ferrochelatase: AV650_10080.

Histidine biosynthesis, PRPP => histidine (module M00026, complete in this genome)
Step 1: 5-Phospho-alpha-D-ribose 1-diphosphate <=> 1-(5-Phospho-D-ribosyl)-ATP. 1-(5-Phospho-D-ribosyl)-ATP + Diphosphate <=> ATP + 5-Phospho-alpha-D-ribose 1-diphosphate (R01071, EC 2.4.2.17). Catalysed by ATP phosphoribosyltransferase: hisG (AV650_12820).
Step 2: 1-(5-Phospho-D-ribosyl)-ATP <=> Phosphoribosyl-AMP. 1-(5-Phospho-D-ribosyl)-ATP + H2O <=> Phosphoribosyl-AMP + Diphosphate (R04035, EC 3.6.1.31). Catalysed by phosphoribosyl-AMP cyclohydrolase / phosphoribosyl-ATP pyrophosphohydrolase: AV650_12785.
Step 3: Phosphoribosyl-AMP <=> 5-(5-Phospho-D-ribosylaminoformimino)-1-(5-phosphoribosyl)-imidazole-4-carboxamide. Phosphoribosyl-AMP + H2O <=> 5-(5-Phospho-D-ribosylaminoformimino)-1-(5-phosphoribosyl)-imidazole-4-carboxamide (R04037, EC 3.5.4.19). Catalysed by phosphoribosyl-AMP cyclohydrolase / phosphoribosyl-ATP pyrophosphohydrolase: AV650_12785.
Step 4: 5-(5-Phospho-D-ribosylaminoformimino)-1-(5-phosphoribosyl)-imidazole-4-carboxamide <=> N-(5'-Phospho-D-1'-ribulosylformimino)-5-amino-1-(5''-phospho-D-ribosyl)-4-imidazolecarboxamide (R04640, EC 5.3.1.16). Catalysed by phosphoribosylformimino-5-aminoimidazole carboxamide ribotide isomerase: AV650_12795.
Step 5: N-(5'-Phospho-D-1'-ribulosylformimino)-5-amino-1-(5''-phospho-D-ribosyl)-4-imidazolecarboxamide <=> D-erythro-1-(Imidazol-4-yl)glycerol 3-phosphate. N-(5'-Phospho-D-1'-ribulosylformimino)-5-amino-1-(5''-phospho-D-ribosyl)-4-imidazolecarboxamide + L-Glutamine <=> D-erythro-1-(Imidazol-4-yl)glycerol 3-phosphate + 1-(5'-Phosphoribosyl)-5-amino-4-imidazolecarboxamide + L-Glutamate (R04558, EC 4.3.2.10). Catalysed by imidazole glycerol-phosphate synthase subunit HisF: AV650_12790; imidazole glycerol-phosphate synthase subunit HisH: hisH (AV650_12800).
Step 6: D-erythro-1-(Imidazol-4-yl)glycerol 3-phosphate <=> 3-(Imidazol-4-yl)-2-oxopropyl phosphate. D-erythro-1-(Imidazol-4-yl)glycerol 3-phosphate <=> 3-(Imidazol-4-yl)-2-oxopropyl phosphate + H2O (R03457, EC 4.2.1.19). Catalysed by imidazoleglycerol-phosphate dehydratase / histidinol-phosphatase: AV650_12805.
Step 7: 3-(Imidazol-4-yl)-2-oxopropyl phosphate <=> L-Histidinol phosphate. L-Histidinol phosphate + 2-Oxoglutarate <=> 3-(Imidazol-4-yl)-2-oxopropyl phosphate + L-Glutamate (R03243, EC 2.6.1.9). Catalysed by histidinol-phosphate aminotransferase: AV650_12810.
Step 8: L-Histidinol phosphate <=> L-Histidinol. L-Histidinol phosphate + H2O <=> L-Histidinol + Orthophosphate (R03013, EC 3.1.3.15). Catalysed by imidazoleglycerol-phosphate dehydratase / histidinol-phosphatase: AV650_12805.
Step 9: L-Histidinol <=> L-Histidinal. L-Histidinol + NAD+ <=> L-Histidinal + NADH + H+ (R03012, EC 1.1.1.23). Catalysed by histidinol dehydrogenase: hisD (AV650_12815).
Step 10: L-Histidinal <=> L-Histidine. L-Histidinal + H2O + NAD+ <=> L-Histidine + NADH + H+ (R01163, EC 1.1.1.23). Catalysed by histidinol dehydrogenase: hisD.

KDO2-lipid A biosynthesis, Raetz pathway, LpxL-LpxM type (module M00060, complete in this genome)
Step 1: UDP-N-acetyl-alpha-D-glucosamine <=> UDP-3-O-(3-hydroxytetradecanoyl)-N-acetylglucosamine. (3R)-3-Hydroxytetradecanoyl-[acyl-carrier protein] + UDP-N-acetyl-alpha-D-glucosamine <=> Acyl-carrier protein + UDP-3-O-(3-hydroxytetradecanoyl)-N-acetylglucosamine (R04567, EC 2.3.1.129). Catalysed by UDP-N-acetylglucosamine acyltransferase: AV650_12925, AV650_24445.
Step 2: UDP-3-O-(3-hydroxytetradecanoyl)-N-acetylglucosamine <=> UDP-3-O-(3-hydroxytetradecanoyl)-D-glucosamine. UDP-3-O-(3-hydroxytetradecanoyl)-N-acetylglucosamine + H2O <=> UDP-3-O-(3-hydroxytetradecanoyl)-D-glucosamine + Acetate (R04587, EC 3.5.1.108). Catalysed by UDP-3-O-[3-hydroxymyristoyl] N-acetylglucosamine deacetylase: lpxC (AV650_07650).
Step 3: UDP-3-O-(3-hydroxytetradecanoyl)-D-glucosamine <=> UDP-2,3-bis(3-hydroxytetradecanoyl)glucosamine. UDP-3-O-(3-hydroxytetradecanoyl)-D-glucosamine + (3R)-3-Hydroxytetradecanoyl-[acyl-carrier protein] <=> UDP-2,3-bis(3-hydroxytetradecanoyl)glucosamine + Acyl-carrier protein (R04550, EC 2.3.1.191). Catalysed by UDP-3-O-[3-hydroxymyristoyl] glucosamine N-acyltransferase: lpxD (AV650_24455).
Step 4: UDP-2,3-bis(3-hydroxytetradecanoyl)glucosamine <=> Lipid X. UDP-2,3-bis(3-hydroxytetradecanoyl)glucosamine + H2O <=> UMP + Lipid X (R04549, EC 3.6.1.54). Catalysed by UDP-2,3-diacylglucosamine hydrolase: AV650_10275.
Step 5: UDP-2,3-bis(3-hydroxytetradecanoyl)glucosamine + Lipid X <=> Lipid A disaccharide. UDP-2,3-bis(3-hydroxytetradecanoyl)glucosamine + Lipid X <=> UDP + Lipid A disaccharide (R04606, EC 2.4.1.182). Catalysed by lipid-A-disaccharide synthase: lpxB (AV650_24440).
Step 6: Lipid A disaccharide <=> 2,3,2'3'-Tetrakis(3-hydroxytetradecanoyl)-D-glucosaminyl-1,6-beta-D-glucosamine 1,4'-bisphosphate. ATP + Lipid A disaccharide <=> ADP + 2,3,2'3'-Tetrakis(3-hydroxytetradecanoyl)-D-glucosaminyl-1,6-beta-D-glucosamine 1,4'-bisphosphate (R04657, EC 2.7.1.130). Catalysed by tetraacyldisaccharide 4'-kinase: lpxK (AV650_13300).
Step 7: 2,3,2'3'-Tetrakis(3-hydroxytetradecanoyl)-D-glucosaminyl-1,6-beta-D-glucosamine 1,4'-bisphosphate <=> 3-Deoxy-D-manno-octulosonyl-lipid IV(A). 2,3,2'3'-Tetrakis(3-hydroxytetradecanoyl)-D-glucosaminyl-1,6-beta-D-glucosamine 1,4'-bisphosphate + CMP-3-deoxy-D-manno-octulosonate <=> 3-Deoxy-D-manno-octulosonyl-lipid IV(A) + CMP (R04658, EC 2.4.99.12). Catalysed by 3-deoxy-D-manno-octulosonic-acid transferase: AV650_03520.
Step 8: 3-Deoxy-D-manno-octulosonyl-lipid IV(A) <=> KDO2-lipid IVA. 3-Deoxy-D-manno-octulosonyl-lipid IV(A) + CMP-3-deoxy-D-manno-octulosonate <=> KDO2-lipid IVA + CMP (R05074, EC 2.4.99.13). Catalysed by 3-deoxy-D-manno-octulosonic-acid transferase: AV650_03520.
Step 9: KDO2-lipid IVA <=> Lauroyl-KDO2-lipid IV(A). Dodecanoyl-[acyl-carrier protein] + KDO2-lipid IVA <=> Lauroyl-KDO2-lipid IV(A) + Acyl-carrier protein (R05146, EC 2.3.1.241). Catalysed by Kdo2-lipid IVA lauroyltransferase/acyltransferase: AV650_14540.
Step 10: Lauroyl-KDO2-lipid IV(A) <=> KDO2-lipid A. Tetradecanoyl-[acp] + Lauroyl-KDO2-lipid IV(A) <=> KDO2-lipid A + Acyl-carrier protein (R05075, EC 2.3.1.243). Catalysed by lauroyl-Kdo2-lipid IVA myristoyltransferase: AV650_18465.

Glycolysis (Embden-Meyerhof pathway), glucose => pyruvate (module M00001, complete in this genome)
Step 1: alpha-D-Glucose <=> alpha-D-Glucose 6-phosphate. ATP + alpha-D-Glucose <=> ADP + alpha-D-Glucose 6-phosphate (R01786, EC 2.7.1.2). Catalysed by glucokinase: glk (AV650_22440).
Step 2: alpha-D-Glucose 6-phosphate <=> D-Fructose 6-phosphate. Reaction R13199 (pgi, AV650_26380, AV650_26385), as in step 9 of module M00004.
Step 3: D-Fructose 6-phosphate <=> D-Fructose 1,6-bisphosphate. ATP + D-Fructose 6-phosphate <=> ADP + D-Fructose 1,6-bisphosphate (R00756, EC 2.7.1.11). Catalysed by 6-phosphofructokinase 1: AV650_03865.
Step 4: D-Fructose 1,6-bisphosphate <=> Glycerone phosphate + D-Glyceraldehyde 3-phosphate (R01068, EC 4.1.2.13). Catalysed by fructose-bisphosphate aldolase, class II: kbaY (AV650_24190), AV650_25170; fructose-bisphosphate aldolase, class I: AV650_23230.
Step 5: Glycerone phosphate <=> D-Glyceraldehyde 3-phosphate. D-Glyceraldehyde 3-phosphate <=> Glycerone phosphate (R01015, EC 5.3.1.1). Catalysed by triosephosphate isomerase (TIM): AV650_03875.
Step 6: D-Glyceraldehyde 3-phosphate <=> 3-Phospho-D-glyceroyl phosphate. D-Glyceraldehyde 3-phosphate + Orthophosphate + NAD+ <=> 3-Phospho-D-glyceroyl phosphate + NADH + H+ (R01061, EC 1.2.1.12). Catalysed by glyceraldehyde 3-phosphate dehydrogenase (phosphorylating): AV650_18205, AV650_20060.
Step 7: 3-Phospho-D-glyceroyl phosphate <=> 3-Phospho-D-glycerate. ATP + 3-Phospho-D-glycerate <=> ADP + 3-Phospho-D-glyceroyl phosphate (R01512, EC 2.7.2.3). Catalysed by phosphoglycerate kinase: AV650_25175.
Step 8: 3-Phospho-D-glycerate <=> 2-Phospho-D-glycerate. 2-Phospho-D-glycerate <=> 3-Phospho-D-glycerate (R01518, EC 5.4.2.11, 5.4.2.12). Catalysed by 2,3-bisphosphoglycerate-dependent phosphoglycerate mutase: gpmA (AV650_11385); 2,3-bisphosphoglycerate-independent phosphoglycerate mutase: AV650_03605; 2,3-bisphosphoglycerate-dependent phosphoglycerate mutase: AV650_07245.
Step 9: 2-Phospho-D-glycerate <=> Phosphoenolpyruvate. 2-Phospho-D-glycerate <=> Phosphoenolpyruvate + H2O (R00658, EC 4.2.1.11). Catalysed by enolase 1/2/3: eno (AV650_07930).
Step 10: Phosphoenolpyruvate <=> Pyruvate. ATP + Pyruvate <=> ADP + Phosphoenolpyruvate (R00200, EC 2.7.1.40). Catalysed by pyruvate kinase: AV650_15940, AV650_18450.

Lysine biosynthesis, succinyl-DAP pathway, aspartate => lysine (module M00016, complete in this genome)
Step 1: L-Aspartate <=> 4-Phospho-L-aspartate. ATP + L-Aspartate <=> ADP + 4-Phospho-L-aspartate (R00480, EC 2.7.2.4). Catalysed by aspartate kinase: AV650_00860, AV650_16690, AV650_27700; bifunctional aspartokinase / homoserine dehydrogenase 1: thrA (AV650_07270); bifunctional aspartokinase / homoserine dehydrogenase 2: metL (AV650_03975).
Step 2: 4-Phospho-L-aspartate <=> L-Aspartate 4-semialdehyde. L-Aspartate 4-semialdehyde + Orthophosphate + NADP+ <=> 4-Phospho-L-aspartate + NADPH + H+ (R02291, EC 1.2.1.11). Catalysed by aspartate-semialdehyde dehydrogenase: AV650_04525.
Step 3: L-Aspartate 4-semialdehyde <=> (2S,4S)-4-Hydroxy-2,3,4,5-tetrahydrodipicolinate. L-Aspartate 4-semialdehyde + Pyruvate <=> (2S,4S)-4-Hydroxy-2,3,4,5-tetrahydrodipicolinate + H2O (R10147, EC 4.3.3.7). Catalysed by 4-hydroxy-tetrahydrodipicolinate synthase: AV650_16115, AV650_23000.
Step 4: (2S,4S)-4-Hydroxy-2,3,4,5-tetrahydrodipicolinate <=> 2,3,4,5-Tetrahydrodipicolinate. 2,3,4,5-Tetrahydrodipicolinate + NAD+ + H2O <=> (2S,4S)-4-Hydroxy-2,3,4,5-tetrahydrodipicolinate + NADH + H+ (R04198, EC 1.17.1.8). Catalysed by 4-hydroxy-tetrahydrodipicolinate reductase: AV650_07365. Alternatively: 2,3,4,5-Tetrahydrodipicolinate + NADP+ + H2O <=> (2S,4S)-4-Hydroxy-2,3,4,5-tetrahydrodipicolinate + NADPH + H+ (R04199, EC 1.17.1.8). Catalysed by 4-hydroxy-tetrahydrodipicolinate reductase: AV650_07365.
Step 5: 2,3,4,5-Tetrahydrodipicolinate <=> N-Succinyl-2-L-amino-6-oxoheptanedioate. Succinyl-CoA + 2,3,4,5-Tetrahydrodipicolinate + H2O <=> CoA + N-Succinyl-2-L-amino-6-oxoheptanedioate (R04365, EC 2.3.1.117). Catalysed by 2,3,4,5-tetrahydropyridine-2,6-dicarboxylate N-succinyltransferase: dapD (AV650_24520).
Step 6: N-Succinyl-2-L-amino-6-oxoheptanedioate <=> N-Succinyl-LL-2,6-diaminoheptanedioate. N-Succinyl-LL-2,6-diaminoheptanedioate + 2-Oxoglutarate <=> N-Succinyl-2-L-amino-6-oxoheptanedioate + L-Glutamate (R04475, EC 2.6.1.17). Catalysed by acetylornithine/N-succinyldiaminopimelate aminotransferase: argD (AV650_04880).
Step 7: N-Succinyl-LL-2,6-diaminoheptanedioate <=> LL-2,6-Diaminoheptanedioate. N-Succinyl-LL-2,6-diaminoheptanedioate + H2O <=> Succinate + LL-2,6-Diaminoheptanedioate (R02734, EC 3.5.1.18). Catalysed by succinyl-diaminopimelate desuccinylase: AV650_22960.
Step 8: LL-2,6-Diaminoheptanedioate <=> meso-2,6-Diaminoheptanedioate (R02735, EC 5.1.1.7). Catalysed by diaminopimelate epimerase: dapF (AV650_01655).
Step 9: meso-2,6-Diaminoheptanedioate <=> L-Lysine. meso-2,6-Diaminoheptanedioate <=> L-Lysine + CO2 (R00451, EC 4.1.1.20). Catalysed by diaminopimelate decarboxylase: AV650_19465, AV650_24770.

Methionine biosynthesis, aspartate => homoserine => methionine (module M00017, complete in this genome)
Step 1: L-Aspartate <=> 4-Phospho-L-aspartate. Reaction R00480 (AV650_00860, AV650_16690, AV650_27700, thrA, metL), as in step 1 of module M00016.
Step 2: 4-Phospho-L-aspartate <=> L-Aspartate 4-semialdehyde. Reaction R02291 (AV650_04525), as in step 2 of module M00016.
Step 3: L-Aspartate 4-semialdehyde <=> L-Homoserine. L-Homoserine + NAD+ <=> L-Aspartate 4-semialdehyde + NADH + H+ (R01773, EC 1.1.1.3). Catalysed by bifunctional aspartokinase / homoserine dehydrogenase 1: thrA; bifunctional aspartokinase / homoserine dehydrogenase 2: metL. Alternatively: L-Homoserine + NADP+ <=> L-Aspartate 4-semialdehyde + NADPH + H+ (R01775, EC 1.1.1.3). Catalysed by bifunctional aspartokinase / homoserine dehydrogenase 1: thrA; bifunctional aspartokinase / homoserine dehydrogenase 2: metL.
Step 4: L-Homoserine <=> O-Succinyl-L-homoserine. Succinyl-CoA + L-Homoserine <=> CoA + O-Succinyl-L-homoserine (R01777, EC 2.3.1.46). Catalysed by homoserine O-succinyltransferase/O-acetyltransferase: AV650_00960, AV650_27800.
Step 5: O-Succinyl-L-homoserine <=> L-Cystathionine. O-Succinyl-L-homoserine + L-Cysteine <=> L-Cystathionine + Succinate (R03260, EC 2.5.1.48). Catalysed by cystathionine gamma-synthase: AV650_03970.
Step 6: From the product of step 3: L-Homoserine <=> O-Phospho-L-homoserine. ATP + L-Homoserine <=> ADP + O-Phospho-L-homoserine (R01771, EC 2.7.1.39). Catalysed by homoserine kinase: AV650_07275.
Step 7: O-Phospho-L-homoserine <=> L-Cystathionine. Reaction R13363. No gene is listed for this step.
Step 8: L-Cystathionine <=> L-Homocysteine. L-Cystathionine + H2O <=> L-Homocysteine + Ammonia + Pyruvate (R01286, EC 4.4.1.13). Catalysed by cysteine-S-conjugate beta-lyase: AV650_06205, AV650_16710; cysteine-S-conjugate beta-lyase: AV650_11715, AV650_16295.
Step 9: L-Homocysteine <=> L-Methionine. 5-Methyltetrahydrofolate + L-Homocysteine <=> Tetrahydrofolate + L-Methionine (R00946, EC 2.1.1.13). Catalysed by 5-methyltetrahydrofolate--homocysteine methyltransferase: metH (AV650_00925), metH (AV650_27765). Alternatively: 5-Methyltetrahydropteroyltri-L-glutamate + L-Homocysteine <=> Tetrahydropteroyltri-L-glutamate + L-Methionine (R04405, EC 2.1.1.14). Catalysed by 5-methyltetrahydropteroyltriglutamate--homocysteine methyltransferase: AV650_01375.

Cobalamin biosynthesis, cobyrinate a,c-diamide => cobalamin (module M00122, complete in this genome)
Step 1: Cob(II)yrinate a,c diamide <=> Adenosyl cobyrinate a,c diamide. 2 ATP + 2 Cob(II)yrinate a,c diamide + [Reduced NADPH---hemoprotein reductase] <=> 2 Triphosphate + 2 Adenosyl cobyrinate a,c diamide + [Oxidized NADPH---hemoprotein reductase] (R12184, EC 2.5.1.17). Catalysed by cob(I)alamin adenosyltransferase: AV650_17860.
Step 2: Adenosyl cobyrinate a,c diamide <=> Adenosyl cobyrinate hexaamide. Adenosyl cobyrinate a,c diamide + 4 L-Glutamine + 4 ATP + 4 H2O <=> Adenosyl cobyrinate hexaamide + 4 L-Glutamate + 4 Orthophosphate + 4 ADP (R05225, EC 6.3.5.10). Catalysed by adenosylcobyric acid synthase: AV650_14110.
Step 3: Adenosyl cobyrinate hexaamide <=> Adenosyl cobinamide. ATP + Adenosyl cobyrinate hexaamide + (R)-1-Aminopropan-2-ol <=> ADP + Orthophosphate + Adenosyl cobinamide (R07302, EC 6.3.1.10). Catalysed by adenosylcobinamide-phosphate synthase: AV650_14105.
Step 4: Adenosyl cobinamide <=> Adenosyl cobinamide phosphate. Adenosyl cobinamide + ATP <=> Adenosyl cobinamide phosphate + ADP (R05221, EC 2.7.1.156). Catalysed by adenosylcobinamide kinase / adenosylcobinamide-phosphate guanylyltransferase: cobU (AV650_14115). Alternatively: Adenosyl cobinamide + GTP <=> Adenosyl cobinamide phosphate + GDP (R06558, EC 2.7.1.156). Catalysed by adenosylcobinamide kinase / adenosylcobinamide-phosphate guanylyltransferase: cobU.
Alternative to steps 3-4: Adenosyl cobyrinate hexaamide <=> Adenosyl cobinamide phosphate. Adenosyl cobyrinate hexaamide + D-1-Aminopropan-2-ol O-phosphate + ATP <=> Adenosyl cobinamide phosphate + ADP + Orthophosphate (R06529, EC 6.3.1.10). Catalysed by adenosylcobinamide-phosphate synthase: AV650_14105.
Step 5: Adenosyl cobinamide phosphate <=> Adenosine-GDP-cobinamide. Adenosyl cobinamide phosphate + GTP <=> Adenosine-GDP-cobinamide + Diphosphate (R05222, EC 2.7.7.62). Catalysed by adenosylcobinamide kinase / adenosylcobinamide-phosphate guanylyltransferase: cobU.
Step 6: New starting compound: Dimethylbenzimidazole <=> N1-(5-Phospho-alpha-D-ribosyl)-5,6-dimethylbenzimidazole. Nicotinate D-ribonucleotide + Dimethylbenzimidazole <=> Nicotinate + N1-(5-Phospho-alpha-D-ribosyl)-5,6-dimethylbenzimidazole + H+ (R04148, EC 2.4.2.21). Catalysed by nicotinate-nucleotide--dimethylbenzimidazole phosphoribosyltransferase: cobT (AV650_14130).
Step 7: N1-(5-Phospho-alpha-D-ribosyl)-5,6-dimethylbenzimidazole <=> alpha-Ribazole. N1-(5-Phospho-alpha-D-ribosyl)-5,6-dimethylbenzimidazole + H2O <=> alpha-Ribazole + Orthophosphate (R04594, EC 3.1.3.73). Catalysed by alpha-ribazole phosphatase: AV650_14125.
Step 8: Adenosine-GDP-cobinamide + alpha-Ribazole <=> Cobamide coenzyme. Cobamide coenzyme + GMP <=> Adenosine-GDP-cobinamide + alpha-Ribazole (R05223, EC 2.7.8.26). Catalysed by adenosylcobinamide-GDP ribazoletransferase: cobS (AV650_14120).
